One subsystem of AGORA2 Bacteroides dorei ERR2221252, a genome-scale metabolic model of Bacteroides dorei ERR2221252, version 2.01: 15 reactions and 18 genes.

1. S-adenosylhomocysteine nucleosidase reversible, EC 3.2.2.9
   S-Adenosyl-L-homocysteine + H2O ⇌ Adenine + S-Ribosyl-L-homocysteine  (cytosol)
   Genes: ERR2221252.contigs.RAST.CDS.4489 and ERR2221252.contigs.RAST.CDS.4489

2. S-ribosylhomocysteine cleavage enzyme, EC 4.4.1.21
   S-Ribosyl-L-homocysteine → 4,5-dihydroxy-2,3-pentanedione + L-homocysteine  (cytosol)
   Genes: ERR2221252.contigs.RAST.CDS.4490

3. O-Acetyl-L-homoserine acetate-lyase, EC 2.5.1.49
   O-Acetyl-L-homoserine + Reduced thioredoxin + thiosulfate(2-) ⇌ Acetate + H+ + L-homocysteine + Sulfite + Oxidized thioredoxin  (cytosol)
   Genes: ERR2221252.contigs.RAST.CDS.3323 or ERR2221252.contigs.RAST.CDS.4333

4. cysteine synthase (Thiosulfate), EC 2.5.1.47
   O-Acetyl-L-serine + Reduced thioredoxin + thiosulfate(2-) ⇌ Acetate + L-cysteine + H+ + Sulfite + Oxidized thioredoxin  (cytosol)
   Genes: ERR2221252.contigs.RAST.CDS.304

5. Cysteine Desulfhydrase, EC 4.4.1.1
   L-cysteine + H2O → Hydrogen sulfide + Ammonium + Pyruvate  (cytosol)
   Genes: ERR2221252.contigs.RAST.CDS.2676 or ERR2221252.contigs.RAST.CDS.3028 or ERR2221252.contigs.RAST.CDS.868 or ERR2221252.contigs.RAST.CDS.2675

6. O-acetylhomoserine (thiol)-lyase, EC 2.5.1.49
   O-Acetyl-L-homoserine + Hydrogen sulfide → Acetate + H+ + L-homocysteine  (cytosol)
   Genes: ERR2221252.contigs.RAST.CDS.3323 or ERR2221252.contigs.RAST.CDS.4333

7. 5-MethyltetrahydrofolateL-homocysteine S-methyltransferase, EC 2.1.1.13
   5-Methyltetrahydrofolate + L-homocysteine ⇌ H+ + L-methionine + 5,6,7,8-Tetrahydrofolate  (cytosol)
   Genes: (ERR2221252.contigs.RAST.CDS.2842 or ERR2221252.contigs.RAST.CDS.3566) or ERR2221252.contigs.RAST.CDS.4019

8. Methionine Adenosyltransferase, EC 2.5.1.6
   ATP + H2O + L-methionine → S-Adenosyl-L-methionine + phosphate + Diphosphate  (cytosol)
   Genes: ERR2221252.contigs.RAST.CDS.4770

9. L-methionine-S-oxide reductase, reversible, EC 1.8.4.13, 1.8.4.14
   L-Methionine Sulfoxide + Reduced thioredoxin ⇌ H2O + L-methionine + Oxidized thioredoxin  (cytosol)
   Genes: ERR2221252.contigs.RAST.CDS.603

10. cysteine synthase, EC 2.5.1.47
   O-Acetyl-L-serine + Hydrogen sulfide → Acetate + L-cysteine + H+  (cytosol)
   Genes: ERR2221252.contigs.RAST.CDS.304

11. O-succinylhomoserine lyase (H2S), irreversible, EC 4.2.99.9
   Hydrogen sulfide + O-Succinyl-L-homoserine → H+ + L-homocysteine + Succinate  (cytosol)
   Genes: ERR2221252.contigs.RAST.CDS.3323 or ERR2221252.contigs.RAST.CDS.4333

12. cystathionine b-lyase, EC 4.4.1.8
   L-cystathionine + H2O → L-homocysteine + Ammonium + Pyruvate  (cytosol)
   Genes: ERR2221252.contigs.RAST.CDS.2676 or ERR2221252.contigs.RAST.CDS.3028 or ERR2221252.contigs.RAST.CDS.868 or ERR2221252.contigs.RAST.CDS.2675

13. homoserine O-succinyltransferase, EC 2.3.1.46
   L-homoserine + Succinyl-CoA → CoA + O-Succinyl-L-homoserine  (cytosol)
   Genes: ERR2221252.contigs.RAST.CDS.574

14. Serine acetyltransferase (EC 2.3.1.30)
   Acetyl-CoA + L-serine → O-Acetyl-L-serine + CoA  (cytosol)
   Genes: ERR2221252.contigs.RAST.CDS.4039 or ERR2221252.contigs.RAST.CDS.4629

15. L-Serine Ammonia-Lyase Ec:4.3.1.17
   L-serine → Ammonium + Pyruvate  (cytosol)
   Genes: ERR2221252.contigs.RAST.CDS.3644 and ERR2221252.contigs.RAST.CDS.3644

Genes: ERR2221252.contigs.RAST.CDS.4489, ERR2221252.contigs.RAST.CDS.3323, ERR2221252.contigs.RAST.CDS.4333, ERR2221252.contigs.RAST.CDS.2676, ERR2221252.contigs.RAST.CDS.3028, ERR2221252.contigs.RAST.CDS.868, ERR2221252.contigs.RAST.CDS.2675, ERR2221252.contigs.RAST.CDS.304, ERR2221252.contigs.RAST.CDS.574, ERR2221252.contigs.RAST.CDS.4770, ERR2221252.contigs.RAST.CDS.603, ERR2221252.contigs.RAST.CDS.2842, ERR2221252.contigs.RAST.CDS.3566, ERR2221252.contigs.RAST.CDS.4019, ERR2221252.contigs.RAST.CDS.4490, ERR2221252.contigs.RAST.CDS.4039, ERR2221252.contigs.RAST.CDS.4629, ERR2221252.contigs.RAST.CDS.3644

Subsystem: Methionine and cysteine metabolism